One subsystem of TRUNC_050 (petemeng/metagenomics-best-practices), a genome-scale metabolic model of an organism or community that the file does not name: 12 reactions and 2 genes.

1. Adenosine:phosphate alpha-D-ribosyltransferase, EC 2.4.2.1
   Phosphate + Adenosine ⇌ Adenine + Ribose 1-phosphate  (cytosol)
   Genes: TRUNC_050__k141_45374_24

2. Deoxyadenosine:orthophosphate ribosyltransferase, EC 2.4.2.1
   Phosphate + Deoxyadenosine ⇌ Adenine + deoxyribose-1-phosphate  (cytosol)
   Genes: TRUNC_050__k141_45374_24

3. Deoxyguanosine:orthophosphate ribosyltransferase, EC 2.4.2.1
   Phosphate + Deoxyguanosine ⇌ Guanine + deoxyribose-1-phosphate  (cytosol)
   Genes: TRUNC_050__k141_45374_24

4. guanosine:phosphate alpha-D-ribosyltransferase, EC 2.4.2.1
   Phosphate + Guanosine ⇌ Ribose 1-phosphate + Guanine  (cytosol)
   Genes: TRUNC_050__k141_45374_24

5. inosine:phosphate alpha-D-ribosyltransferase, EC 2.4.2.1
   Phosphate + Inosine ⇌ Ribose 1-phosphate + HYXN  (cytosol)
   Genes: TRUNC_050__k141_45374_24

6. Deoxyinosine:orthophosphate ribosyltransferase, EC 2.4.2.1
   Phosphate + Deoxyinosine ⇌ HYXN + deoxyribose-1-phosphate  (cytosol)
   Genes: TRUNC_050__k141_45374_24

7. deoxyuridine:orthophosphate 2-deoxy-D-ribosyltransferase, EC 2.4.2.1
   Phosphate + Deoxyuridine ⇌ deoxyribose-1-phosphate + Uracil  (cytosol)
   Genes: TRUNC_050__k141_45374_24

8. purine-nucleoside:phosphate ribosyltransferase, EC 2.4.2.1
   Phosphate + Nebularine ⇌ Ribose 1-phosphate + Purine  (cytosol)
   Genes: TRUNC_050__k141_45374_24

9. Chorismate pyruvatemutase, EC 5.4.99.5
   Chorismate → Prephenate  (cytosol)
   Genes: TRUNC_050__k141_55353_5

10. N-Ribosylnicotinamide:orthophosphate ribosyltransferase, EC 2.4.2.1
   Phosphate + N-Ribosylnicotinamide → H+ + Ribose 1-phosphate + Nicotinamide  (cytosol)
   Genes: TRUNC_050__k141_45374_24

11. Nicotinate D-ribonucleoside:orthophosphate ribosyltransferase, EC 2.4.2.1
   Phosphate + Nicotinate D-ribonucleoside → H+ + Ribose 1-phosphate + Niacin  (cytosol)
   Genes: TRUNC_050__k141_45374_24

12. Xanthosine:orthophosphate ribosyltransferase, EC 2.4.2.1
   Phosphate + Xanthosine → Ribose 1-phosphate + XAN  (cytosol)
   Genes: TRUNC_050__k141_45374_24

Genes: TRUNC_050__k141_45374_24, TRUNC_050__k141_55353_5

Subsystem: salinosporamide A biosynthesis